Model Exported from COBRA Toolbox (emilpaulitz/PCM): MetaCyc:chorismate biosynthesis from 3-dehydroquinate
Organism: an organism or community that the file does not name
9 reactions and 4 genes.

reaction | equation | compartment | EC | gene rule | PMID
5-O-(1-Carboxyvinyl)-3-phosphoshikimate phosphate-lyase (chorismate-forming) | 5-Enolpyruvyl-shikimate-3-phosphate => Orthophosphate + Chorismate | chloroplast | 4.2.3.5 | ATTul_0_1G44880 | -
shikimate:NADP+ 3-oxidoreductase | NADPH + H+, proton + 3-Dehydroshikimate => NADP+ + Shikimate | chloroplast | 1.1.1.25, 1.1.1.282 | ATTul_0_3G15550 | -
SA kinase | Adenosine 5-triphosphate + Shikimate => Adenosine 5-diphosphate + H+, proton + Shikimate 3-phosphate | chloroplast | 2.7.1.71 | - | -
phosphoenolpyruvate:3-phosphoshikimate 5-O-(1-carboxyvinyl)-transferase | Phosphoenolpyruvate + Shikimate 3-phosphate => Orthophosphate + 5-Enolpyruvyl-shikimate-3-phosphate | chloroplast | 2.5.1.19 | ATTul_0_1G44890 | -
phosphoenolpyruvate:3-phosphoshikimate 5-O-(1-carboxyvinyl)-transferase (reversible) | Orthophosphate + 5-Enolpyruvyl-shikimate-3-phosphate => Phosphoenolpyruvate + Shikimate 3-phosphate | chloroplast | 2.5.1.19 | ATTul_0_1G44890 | -
phosphoenolpyruvate:3-phosphoshikimate 5-O-(1-carboxyvinyl)-transferase | Phosphoenolpyruvate + Shikimate 3-phosphate => Orthophosphate + 5-Enolpyruvyl-shikimate-3-phosphate | chloroplast | 2.5.1.19 | ATTul_0_2G44080 | -
phosphoenolpyruvate:3-phosphoshikimate 5-O-(1-carboxyvinyl)-transferase (reversible) | Orthophosphate + 5-Enolpyruvyl-shikimate-3-phosphate => Phosphoenolpyruvate + Shikimate 3-phosphate | chloroplast | 2.5.1.19 | ATTul_0_2G44080 | -
3-dehydroquinate hydro-lyase | 3-Dehydroquinate => H2O, water + 3-Dehydroshikimate | chloroplast | 4.2.1.10 | ATTul_0_3G15550 | -
3-dehydroquinate hydro-lyase (reversible) | H2O, water + 3-Dehydroshikimate => 3-Dehydroquinate | chloroplast | 4.2.1.10 | ATTul_0_3G15550 | -

Genes: ATTul_0_1G44880, ATTul_0_3G15550, ATTul_0_1G44890, ATTul_0_2G44080